61645.240 (emmamglass/ProbioticsAndWomensHealth): fatty acid beta-oxidation II (peroxisome)
Organism: Enterobacter asburiae
3 reactions and 2 genes.
The model file names no subsystems; reactions are grouped by the subsystem or pathway that their identifiers have in BiGG, VMH, KEGG or MetaCyc, so a group may be only a fragment of its pathway.
Identifiers like eau:DI57_14285 are KEGG genes, often of other species, which seem to stand in for this genome's matching genes.

1. Acyl-Coa Oxidase (rxn35692_c), EC 1.3.3.6
   Myristoyl-CoA + O2 → H2O2 + (2E)-Tetradecenoyl-CoA  (cytosol)
   Genes: eau:DI57_14285 or rop:ROP_26640

2. Acyl-Coa Oxidase (rxn35691_c), EC 1.3.3.6
   Palmitoyl-CoA + O2 → (2E)-Hexadecenoyl-CoA + H2O2  (cytosol)
   Genes: eau:DI57_14285 or rop:ROP_26640

3. Acyl-Coa Oxidase (rxn35693_c), EC 1.3.3.6
   Hexanoyl-CoA + O2 → (2E)-Hexenoyl-CoA + H2O2  (cytosol)
   Genes: eau:DI57_14285 or rop:ROP_26640

Genes: eau:DI57_14285, rop:ROP_26640